Cell Envelope Biosynthesis in an organism or community that the file does not name
Subsystem of E. coli iJR904 (bioasp/meneco-pp), a genome-scale metabolic model of an organism or community that the file does not name. It holds 105 reactions.
The model file names no subsystems; reactions are grouped by the subsystem or pathway that their identifiers have in BiGG, VMH, KEGG or MetaCyc, so a group may be only a fragment of its pathway.

reaction | equation | compartment | EC | gene rule | PMID
3HAD120: 3-hydroxyacyl-[acyl-carrier-protein] dehydratase (n-C12:0) | (R)-3-Hydroxydodecanoyl-[acyl-carrier protein] -> Trans-Dodec-2-enoyl-[acyl-carrier protein] + H2O | cytosol | 2.3.1.-, 2.3.1.85, 2.3.1.86 | - | -
EAR120x: Enoyl-[acyl-carrier-protein] reductase (NADH) (n-C12:0) | H+ + NADH + Trans-Dodec-2-enoyl-[acyl-carrier protein] -> Dodecanoyl-ACP (n-C12:0ACP) + NAD+ | cytosol | 2.3.1.- | - | -
3OAS140: 3-oxoacyl-[acyl-carrier-protein] synthase (n-C14:0) | Dodecanoyl-ACP (n-C12:0ACP) + H+ + Malonyl-[acyl-carrier protein] -> CO2 + ACP + 3-Oxotetradecanoyl-[acyl-carrier protein] | cytosol | 2.3.1.86 | - | -
3OAR140: 3-oxoacyl-[acyl-carrier-protein] reductase (n-C14:0) | 3-Oxotetradecanoyl-[acyl-carrier protein] + H+ + NADPH <-> (R)-3-Hydroxytetradecanoyl-[acyl-carrier protein] + NADP+ | cytosol | 1.1.1.100, 2.3.1.-, 2.3.1.85 | - | -
3HAD140: 3-hydroxyacyl-[acyl-carrier-protein] dehydratase (n-C14:0) | (R)-3-Hydroxytetradecanoyl-[acyl-carrier protein] -> Trans-Tetradec-2-enoyl-[acyl-carrier protein] + H2O | cytosol | 2.3.1.-, 2.3.1.85, 2.3.1.86 | - | -
EAR140y: Enoyl-[acyl-carrier-protein] reductase (NADPH) (n-C14:0) | H+ + NADPH + Trans-Tetradec-2-enoyl-[acyl-carrier protein] -> NADP+ + Myristoyl-ACP (n-C14:0ACP) | cytosol | 2.3.1.86 | - | -
3OAS160: 3-oxoacyl-[acyl-carrier-protein] synthase (n-C16:0) | H+ + Malonyl-[acyl-carrier protein] + Myristoyl-ACP (n-C14:0ACP) -> CO2 + ACP + 3-Oxohexadecanoyl-[acyl-carrier protein] | cytosol | 2.3.1.86 | - | -
3OAR160: 3-oxoacyl-[acyl-carrier-protein] reductase (n-C16:0) | 3-Oxohexadecanoyl-[acyl-carrier protein] + H+ + NADPH <-> R-3-hydroxypalmitoyl-[acyl-carrier protein] + NADP+ | cytosol | 1.1.1.100, 2.3.1.-, 2.3.1.85 | - | -
3HAD160: 3-hydroxyacyl-[acyl-carrier-protein] dehydratase (n-C16:0) | R-3-hydroxypalmitoyl-[acyl-carrier protein] -> H2O + Trans-Hexadec-2-enoyl-[acyl-carrier protein] | cytosol | 2.3.1.-, 2.3.1.85, 2.3.1.86 | - | -
EAR160x: Enoyl-[acyl-carrier-protein] reductase (NADH) (n-C16:0) | H+ + NADH + Trans-Hexadec-2-enoyl-[acyl-carrier protein] -> Palmitoyl-ACP (n-C16:0ACP) + NAD+ | cytosol | 1.3.1.9 | - | -
3OAS180: 3-oxoacyl-[acyl-carrier-protein] synthase (n-C18:0) | H+ + Malonyl-[acyl-carrier protein] + Palmitoyl-ACP (n-C16:0ACP) -> CO2 + 3-Oxooctadecanoyl-[acyl-carrier protein] + ACP | cytosol | 2.3.1.41 | - | -
3OAR180: 3-oxoacyl-[acyl-carrier-protein] reductase (n-C18:0) | 3-Oxooctadecanoyl-[acyl-carrier protein] + H+ + NADPH <-> (R)-3-Hydroxyoctadecanoyl-[acyl-carrier protein] + NADP+ | cytosol | 1.1.1.100 | - | -
3HAD180: 3-hydroxyacyl-[acyl-carrier-protein] dehydratase (n-C18:0) | (R)-3-Hydroxyoctadecanoyl-[acyl-carrier protein] -> Trans-octadec-2-enoyl-[acyl-carrier protein] + H2O | cytosol | 2.3.1.-, 4.2.1.-, 4.2.1.61 | - | -
EAR180x: Enoyl-[acyl-carrier-protein] reductase (NADH) (n-C18:0) | H+ + NADH + Trans-octadec-2-enoyl-[acyl-carrier protein] -> NAD+ + Octadecanoyl-ACP (n-C18:0ACP) | cytosol | 1.3.1.9 | - | -
EAR180y: Enoyl-[acyl-carrier-protein] reductase (NADPH) (n-C18:0) | H+ + NADPH + Trans-octadec-2-enoyl-[acyl-carrier protein] -> NADP+ + Octadecanoyl-ACP (n-C18:0ACP) | cytosol | 1.3.1.10 | - | -
AACPS2: Acyl-[acyl-carrier-protein] synthetase  (n-C14:1) | ACP + ATP C10H12N5O13P3 + Tetradecenoate (n-C14:1) -> Cis-tetradec-7-enoyl-[acyl-carrier protein] (n-C14:1) + Diphosphate + AMP C10H12N5O7P | cytosol | 6.2.1.20 | - | -
3OAS161: 3-oxoacyl-[acyl-carrier-protein] synthase (n-C16:1) | H+ + Malonyl-[acyl-carrier protein] + Cis-tetradec-7-enoyl-[acyl-carrier protein] (n-C14:1) -> CO2 + 3-oxo-cis-palm-9-eoyl-[acyl-carrier protein] + ACP | cytosol | 2.3.1.41 | - | -
3OAR161: 3-oxoacyl-[acyl-carrier-protein] reductase (n-C16:1) | 3-oxo-cis-palm-9-eoyl-[acyl-carrier protein] + H+ + NADPH -> NADP+ + (R)-3-hydroxy-cis-palm-9-eoyl-[acyl-carrier protein] | cytosol | 1.1.1.100 | - | -
AACPS3: Acyl-[acyl-carrier-protein] synthetase  (n-C16:0) | ACP + ATP C10H12N5O13P3 + Hexadecanoate (n-C16:0) -> Palmitoyl-ACP (n-C16:0ACP) + Diphosphate + AMP C10H12N5O7P | cytosol | 6.2.1.20 | - | -
FA160ACPHi: Fatty-acyl-ACP hydrolase | H2O + Palmitoyl-ACP (n-C16:0ACP) -> H+ + Hexadecanoate (n-C16:0) + ACP | cytosol | 3.1.2.14 | - | -
AACPS5: Acyl-[acyl-carrier-protein] synthetase  (n-C18:1) | ACP + ATP C10H12N5O13P3 + Octadecenoate (n-C18:1) -> Cis-octadec-11-enoyl-[acyl-carrier protein] (n-C18:1) + Diphosphate + AMP C10H12N5O7P | cytosol | - | - | -
AACPS7: Acyl-[acyl-carrier-protein] synthetase  (n-C12:0) | ACP + ATP C10H12N5O13P3 + Dodecanoate (n-C12:0) -> Dodecanoyl-ACP (n-C12:0ACP) + Diphosphate + AMP C10H12N5O7P | cytosol | 6.2.1. | - | -
FA120ACPHi: Fatty-acyl-ACP hydrolase | Dodecanoyl-ACP (n-C12:0ACP) + H2O -> Dodecanoate (n-C12:0) + H+ + ACP | cytosol | 3.1.2.21 | - | -
AACPS8: Acyl-[acyl-carrier-protein] synthetase  (n-C10:0) | ACP + ATP C10H12N5O13P3 + Decanoate (n-C10:0) -> Decanoyl-ACP (n-C10:0ACP) + Diphosphate + AMP C10H12N5O7P | cytosol | 6.2.1.20 | - | -
3OAS120: 3-oxoacyl-[acyl-carrier-protein] synthase (n-C12:0) | Decanoyl-ACP (n-C10:0ACP) + H+ + Malonyl-[acyl-carrier protein] -> CO2 + ACP + 3-Oxododecanoyl-[acyl-carrier protein] | cytosol | 2.3.1.86 | - | -
FA100ACPHi: Fatty-acyl-ACP hydrolase | Decanoyl-ACP (n-C10:0ACP) + H2O -> H+ + ACP + Decanoate (n-C10:0) | cytosol | 3.1.2.21 | - | -
EAR160y: Enoyl-[acyl-carrier-protein] reductase (NADPH) (n-C16:0) | H+ + NADPH + Trans-Hexadec-2-enoyl-[acyl-carrier protein] -> NADP+ + Palmitoyl-ACP (n-C16:0ACP) | cytosol | 1.3.1.10 | - | -
FA140ACPHi: Fatty-acyl-ACP hydrolase | H2O + Myristoyl-ACP (n-C14:0ACP) -> H+ + Tetradecanoate (n-C14:0) + ACP | cytosol | 3.1.2.14 | - | -
3OAR141: 3-oxoacyl-[acyl-carrier-protein] reductase (n-C14:1) | 3-oxo-cis-myristol-7-eoyl-[acyl-carrier protein] + H+ + NADPH -> NADP+ + (R)-3-hydroxy-cis-myristol-7-eoyl-[acyl-carrier protein] | cytosol | 1.1.1.100 | - | -
3HAD141: 3-hydroxyacyl-[acyl-carrier-protein] dehydratase (n-C14:1) | (R)-3-hydroxy-cis-myristol-7-eoyl-[acyl-carrier protein] -> H2O + Trans-3-cis-7-myristoleoyl-[acyl-carrier protein] | cytosol | 4.2.1.61 | - | -
EAR141y: Enoyl-[acyl-carrier-protein] reductase (NADPH) (n-C14:1) | H+ + NADPH + Trans-3-cis-7-myristoleoyl-[acyl-carrier protein] -> NADP+ + Cis-tetradec-7-enoyl-[acyl-carrier protein] (n-C14:1) | cytosol | 1.3.1.10 | - | -
3OAR40: 3-oxoacyl-[acyl-carrier-protein] reductase (n-C4:0) | Acetoacetyl-ACP + H+ + NADPH <-> NADP+ + (3R)-3-Hydroxyacyl-[acyl-carrier protein] | cytosol | 1.1.1.100 | - | -
3HAD40: 3-hydroxyacyl-[acyl-carrier-protein] dehydratase (n-C4:0) | (3R)-3-Hydroxyacyl-[acyl-carrier protein] -> H2O + But-2-enoyl-[acyl-carrier protein] | cytosol | 4.2.1.58 | - | -
EAR40x: Enoyl-[acyl-carrier-protein] reductase (NADH) (n-C4:0) | But-2-enoyl-[acyl-carrier protein] + H+ + NADH -> Butyryl-ACP (n-C4:0ACP) + NAD+ | cytosol | 2.3.1.- | - | -
EAR40y: Enoyl-[acyl-carrier-protein] reductase (NADPH) (n-C4:0) | But-2-enoyl-[acyl-carrier protein] + H+ + NADPH -> NADP+ + Butyryl-ACP (n-C4:0ACP) | cytosol | 2.3.1.86 | - | -
3OAR60: 3-oxoacyl-[acyl-carrier-protein] reductase (n-C6:0) | 3-Oxohexanoyl-[acyl-carrier protein] + H+ + NADPH <-> NADP+ + (R)-3-Hydroxyhexanoyl-[acyl-carrier protein] | cytosol | 1.1.1.100, 2.3.1.-, 2.3.1.85 | - | -
3HAD60: 3-hydroxyacyl-[acyl-carrier-protein] dehydratase (n-C6:0) | (R)-3-Hydroxyhexanoyl-[acyl-carrier protein] -> Trans-Hex-2-enoyl-[acyl-carrier protein] + H2O | cytosol | 2.3.1.-, 2.3.1.85, 2.3.1.86 | - | -
EAR60x: Enoyl-[acyl-carrier-protein] reductase (NADH) (n-C6:0) | H+ + NADH + Trans-Hex-2-enoyl-[acyl-carrier protein] -> NAD+ + Hexanoyl-ACP (n-C6:0ACP) | cytosol | 2.3.1.- | - | -
3OAS80: 3-oxoacyl-[acyl-carrier-protein] synthase (n-C8:0) | H+ + Hexanoyl-ACP (n-C6:0ACP) + Malonyl-[acyl-carrier protein] -> CO2 + ACP + 3-Oxooctanoyl-[acyl-carrier protein] | cytosol | 2.3.1.86 | - | -
3OAR80: 3-oxoacyl-[acyl-carrier-protein] reductase (n-C8:0) | 3-Oxooctanoyl-[acyl-carrier protein] + H+ + NADPH <-> NADP+ + (R)-3-Hydroxyoctanoyl-[acyl-carrier protein] | cytosol | 1.1.1.100, 2.3.1.-, 2.3.1.85 | - | -
EAR60y: Enoyl-[acyl-carrier-protein] reductase (NADPH) (n-C6:0) | H+ + NADPH + Trans-Hex-2-enoyl-[acyl-carrier protein] -> NADP+ + Hexanoyl-ACP (n-C6:0ACP) | cytosol | 2.3.1.86 | - | -
3OAS121: 3-oxoacyl-[acyl-carrier-protein] synthase (n-C12:1) | Cis-dec-3-enoyl-[acyl-carrier protein] (n-C10:1) + H+ + Malonyl-[acyl-carrier protein] -> CO2 + ACP + 3-oxo-cis-dodec-5-enoyl-[acyl-carrier protein] | cytosol | 2.3.1.41 | - | -
3OAR121: 3-oxoacyl-[acyl-carrier-protein] reductase (n-C12:1) | 3-oxo-cis-dodec-5-enoyl-[acyl-carrier protein] + H+ + NADPH -> NADP+ + (R)-3-hydroxy-cis-dodec-5-enoyl-[acyl-carrier protein] | cytosol | 1.1.1.100 | - | -
3HAD121: 3-hydroxyacyl-[acyl-carrier-protein] dehydratase (n-C12:1) | (R)-3-hydroxy-cis-dodec-5-enoyl-[acyl-carrier protein] -> Trans-3-cis-5-dodecenoyl-[acyl-carrier protein] + H2O | cytosol | 4.2.1.61 | - | -
EAR121x: Enoyl-[acyl-carrier-protein] reductase (NADH) (n-C12:1) | H+ + NADH + Trans-3-cis-5-dodecenoyl-[acyl-carrier protein] -> Cis-dodec-5-enoyl-[acyl-carrier protein] (n-C12:1) + NAD+ | cytosol | 1.3.1.9 | - | -
EAR121y: Enoyl-[acyl-carrier-protein] reductase (NADPH) (n-C12:1) | H+ + NADPH + Trans-3-cis-5-dodecenoyl-[acyl-carrier protein] -> NADP+ + Cis-dodec-5-enoyl-[acyl-carrier protein] (n-C12:1) | cytosol | 1.3.1.10 | - | -
ALAALAr: D-alanine-D-alanine ligase (reversible) | 2 ala-D + ATP C10H12N5O13P3 <-> ADP C10H12N5O10P2 + H+ + D-Alanyl-D-alanine + Phosphate | cytosol | 6.3.2.4 | - | -
UGMDDS: UDP-N-acetylmuramoyl-L-alanyl-D-glutamyl-meso-2,6-diaminopimeloyl-D-alanyl-D-alanine synthetase | D-Alanyl-D-alanine + ATP C10H12N5O13P3 + UDP-N-acetylmuramoyl-L-alanyl-D-gamma-glutamyl-meso-2,6-diaminopimelate -> ADP C10H12N5O10P2 + H+ + Phosphate + UDP-N-acetylmuramoyl-L-alanyl-D-glutamyl-meso-2,6-diaminopimeloyl-D-alanyl-D-alanine | cytosol | 6.3.2.10 | - | -
PAPPT3: Phospho-N-acetylmuramoyl-pentapeptide-transferase (meso-2,6-diaminopimelate) | Undecaprenyl phosphate + UDP-N-acetylmuramoyl-L-alanyl-D-glutamyl-meso-2,6-diaminopimeloyl-D-alanyl-D-alanine -> Undecaprenyl-diphospho-N-acetylmuramoyl-L-alanyl-D-glutamyl-meso-2,6-diaminopimeloyl-D-alanyl-D-alanine + UMP C9H11N2O9P | cytosol | 2.7.8.13 | - | -
EAR161x: Enoyl-[acyl-carrier-protein] reductase (NADH) (n-C16:1) | H+ + NADH + Trans-3-cis-9-palmitoleoyl-[acyl-carrier protein] -> Cis-hexadec-9-enoyl-[acyl-carrier protein] (n-C16:1) + NAD+ | cytosol | 1.3.1.9 | - | -
3OAS181: 3-oxoacyl-[acyl-carrier-protein] synthase (n-C18:1) | H+ + Cis-hexadec-9-enoyl-[acyl-carrier protein] (n-C16:1) + Malonyl-[acyl-carrier protein] -> CO2 + 3-oxo-cis-vacc-11-enoyl-[acyl-carrier protein] + ACP | cytosol | 2.3.1.179 | - | -
3OAR181: 3-oxoacyl-[acyl-carrier-protein] reductase (n-C18:1) | 3-oxo-cis-vacc-11-enoyl-[acyl-carrier protein] + H+ + NADPH -> NADP+ + (R)-3-hydroxy-cis-vacc-11-enoyl-[acyl-carrier protein] | cytosol | 1.1.1.100 | - | -
3HAD181: 3-hydroxyacyl-[acyl-carrier-protein] dehydratase (n-C18:1) | (R)-3-hydroxy-cis-vacc-11-enoyl-[acyl-carrier protein] -> H2O + Trans-3-cis-11-vacceoyl-[acyl-carrier protein] | cytosol | 4.2.1.61 | - | -
EAR181x: Enoyl-[acyl-carrier-protein] reductase (NADH) (n-C18:1) | H+ + NADH + Trans-3-cis-11-vacceoyl-[acyl-carrier protein] -> Cis-octadec-11-enoyl-[acyl-carrier protein] (n-C18:1) + NAD+ | cytosol | 1.3.1.9 | - | -
EAR181y: Enoyl-[acyl-carrier-protein] reductase (NADPH) (n-C18:1) | H+ + NADPH + Trans-3-cis-11-vacceoyl-[acyl-carrier protein] -> Cis-octadec-11-enoyl-[acyl-carrier protein] (n-C18:1) + NADP+ | cytosol | 1.3.1.10 | - | -
FA161ACPHi: Fatty-acyl-ACP hydrolase | H2O + Cis-hexadec-9-enoyl-[acyl-carrier protein] (n-C16:1) -> H+ + Hexadecenoate (n-C16:1) + ACP | cytosol | 3.1.2.14 | - | -
EAR161y: Enoyl-[acyl-carrier-protein] reductase (NADPH) (n-C16:1) | H+ + NADPH + Trans-3-cis-9-palmitoleoyl-[acyl-carrier protein] -> NADP+ + Cis-hexadec-9-enoyl-[acyl-carrier protein] (n-C16:1) | cytosol | 1.3.1.10 | - | -
EAR80x: Enoyl-[acyl-carrier-protein] reductase (NADH) (n-C8:0) | H+ + NADH + Trans-Oct-2-enoyl-[acyl-carrier protein] -> Octanoyl-ACP (n-C8:0ACP) + NAD+ | cytosol | 2.3.1.- | - | -
3OAS100: 3-oxoacyl-[acyl-carrier-protein] synthase (n-C10:0) | H+ + Malonyl-[acyl-carrier protein] + Octanoyl-ACP (n-C8:0ACP) -> CO2 + ACP + 3-Oxodecanoyl-[acyl-carrier protein] | cytosol | 2.3.1.86 | - | -
3OAR100: 3-oxoacyl-[acyl-carrier-protein] reductase (n-C10:0) | 3-Oxodecanoyl-[acyl-carrier protein] + H+ + NADPH <-> NADP+ + (R)-3-Hydroxydecanoyl-[acyl-carrier protein] | cytosol | 1.1.1.100, 2.3.1.-, 2.3.1.85 | - | -
3HAD100: 3-hydroxyacyl-[acyl-carrier-protein] dehydratase (n-C10:0) | (R)-3-Hydroxydecanoyl-[acyl-carrier protein] -> H2O + Trans-Dec-2-enoyl-[acyl-carrier protein] | cytosol | 2.3.1.-, 2.3.1.85, 2.3.1.86 | - | -
EAR100x: Enoyl-[acyl-carrier-protein] reductase (NADH) (n-C10:0) | H+ + NADH + Trans-Dec-2-enoyl-[acyl-carrier protein] -> Decanoyl-ACP (n-C10:0ACP) + NAD+ | cytosol | 2.3.1.- | - | -
FA80ACPHi: Fatty-acyl-ACP hydrolase | H2O + Octanoyl-ACP (n-C8:0ACP) -> H+ + ACP + Octanoate (n-C8:0) | cytosol | 3.1.2.21 | - | -
ETHAAL: Ethanolamine ammonia-lyase | Ethanolamine -> Ammonium + Acetaldehyde | cytosol | 4.3.1.7 | - | -
FACOAE161: Fatty-acid-CoA thioesterase (hexadecenoate) | H2O + Hexadecenoyl-CoA (n-C16:1CoA) -> H+ + Hexadecenoate (n-C16:1) + CoA | cytosol | - | - | -
FACOAL100t2pp: Fatty-acid-CoA ligase (decanoate transport via vectoral Co-A coupling) | ATP C10H12N5O13P3 [cytosol] + CoA [cytosol] + Decanoate (n-C10:0) [periplasm] + H+ [periplasm] -> H+ [cytosol] + Decanoyl-CoA (n-C10:0CoA) [cytosol] + Diphosphate [cytosol] + AMP C10H12N5O7P [cytosol] | several | - | - | -
FACOAE100: Fatty-acid-CoA thioesterase (decanoate) | Decanoyl-CoA (n-C10:0CoA) + H2O -> H+ + CoA + Decanoate (n-C10:0) | cytosol | 3.1.2.2 | - | -
FACOAL140t2pp: Fatty-acid-CoA ligase (tetradecanoate transport via vectoral Co-A coupling) | ATP C10H12N5O13P3 [cytosol] + CoA [cytosol] + H+ [periplasm] + Tetradecanoate (n-C14:0) [periplasm] -> H+ [cytosol] + Tetradecanoyl-CoA (n-C14:0CoA) [cytosol] + Diphosphate [cytosol] + AMP C10H12N5O7P [cytosol] | several | - | - | -
FACOAE140: Fatty-acid-CoA thioesterase (tetradecanoate) | H2O + Tetradecanoyl-CoA (n-C14:0CoA) -> H+ + Tetradecanoate (n-C14:0) + CoA | cytosol | 3.1.2.2 | - | -
FACOAL141t2pp: Fatty-acid-CoA ligase (tetradecenoate transport via vectoral Co-A coupling) | ATP C10H12N5O13P3 [cytosol] + CoA [cytosol] + H+ [periplasm] + Tetradecenoate (n-C14:1) [periplasm] -> Tetradecenoyl-CoA (n-C14:1CoA) [cytosol] + H+ [cytosol] + Diphosphate [cytosol] + AMP C10H12N5O7P [cytosol] | several | - | - | -
FACOAE141: Fatty-acid-CoA thioesterase (tetradecenoate) | H2O + Tetradecenoyl-CoA (n-C14:1CoA) -> H+ + Tetradecenoate (n-C14:1) + CoA | cytosol | - | - | -
FACOAL160t2pp: Fatty-acid-CoA ligase (hexadecanoate transport via vectoral Co-A coupling) | ATP C10H12N5O13P3 [cytosol] + CoA [cytosol] + H+ [periplasm] + Hexadecanoate (n-C16:0) [periplasm] -> H+ [cytosol] + Palmitoyl-CoA (n-C16:0CoA) [cytosol] + Diphosphate [cytosol] + AMP C10H12N5O7P [cytosol] | several | - | - | -
FACOAE160: Fatty-acid-CoA thioesterase (hexadecanoate) | H2O + Palmitoyl-CoA (n-C16:0CoA) -> H+ + Hexadecanoate (n-C16:0) + CoA | cytosol | 3.1.2.2, 3.1.2.22 | - | -
FACOAL180t2pp: Fatty-acid-CoA ligase (octadecanoate transport via vectoral Co-A coupling) | ATP C10H12N5O13P3 [cytosol] + CoA [cytosol] + H+ [periplasm] + Octadecanoate (n-C18:0) [periplasm] -> Stearoyl-CoA (n-C18:0CoA) [cytosol] + H+ [cytosol] + Diphosphate [cytosol] + AMP C10H12N5O7P [cytosol] | several | - | - | -
FACOAE180: Fatty-acid-CoA thioesterase (octadecanoate) | H2O + Stearoyl-CoA (n-C18:0CoA) -> H+ + Octadecanoate (n-C18:0) + CoA | cytosol | 3.1.2.2 | - | -
FACOAL181t2pp: Fatty-acid-CoA ligase (octadecenoate transport via vectoral Co-A coupling) | ATP C10H12N5O13P3 [cytosol] + CoA [cytosol] + H+ [periplasm] + Octadecenoate (n-C18:1) [periplasm] -> H+ [cytosol] + Octadecenoyl-CoA (n-C18:1CoA) [cytosol] + Diphosphate [cytosol] + AMP C10H12N5O7P [cytosol] | several | - | - | -
FACOAE181: Fatty-acid-CoA thioesterase (octadecenoate) | H2O + Octadecenoyl-CoA (n-C18:1CoA) -> H+ + Octadecenoate (n-C18:1) + CoA | cytosol | - | - | -
FACOAL80t2pp: Fatty-acid-CoA ligase (octanoate transport via vectoral Co-A coupling) | ATP C10H12N5O13P3 [cytosol] + CoA [cytosol] + H+ [periplasm] + Octanoate (n-C8:0) [periplasm] -> Octanoyl-CoA (n-C8:0CoA) [cytosol] + H+ [cytosol] + Diphosphate [cytosol] + AMP C10H12N5O7P [cytosol] | several | - | - | -
FACOAE80: Fatty-acid-CoA thioesterase (octanoate) | H2O + Octanoyl-CoA (n-C8:0CoA) -> H+ + Octanoate (n-C8:0) + CoA | cytosol | - | - | -
G1PACT: Glucosamine-1-phosphate N-acetyltransferase | Acetyl-CoA + D-Glucosamine 1-phosphate -> H+ + N-Acetyl-D-glucosamine 1-phosphate + CoA | cytosol | 2.3.1.157, 2.3.1.4 | - | -
UAGDP: UDP-N-acetylglucosamine diphosphorylase | N-Acetyl-D-glucosamine 1-phosphate + H+ + UTP C9H11N2O15P3 -> UDP-N-acetyl-D-glucosamine + Diphosphate | cytosol | 2.7.7.23 | - | -
ACGAMT: UDP-N-acetylglucosamine:undecaprenylphosphate N-acetylglucosamine -1-phosphate transferase | UDP-N-acetyl-D-glucosamine + Undecaprenyl phosphate -> Undecaprenyl diphospho N-acetyl-glucosamine + UMP C9H11N2O9P | cytosol | - | - | -
ACMAMUT: UDP-N-acetyl-D-mannosaminuronic acid transferase | UDP-N-acetyl-D-mannosaminouronate + Undecaprenyl diphospho N-acetyl-glucosamine -> H+ + Undecaprenyl-diphospho-N-acetylglucosamine-N-acetylmannosaminuronate + UDP C9H11N2O12P2 | cytosol | 2.4.1.180 | - | -
AADDGT: DTDP-N-4-acetamido-4,6-dideoxy-D-galactose transferase | DTDP-4-acetamido-4,6-dideoxy-D-galactose + Undecaprenyl-diphospho-N-acetylglucosamine-N-acetylmannosaminuronate -> H+ + DTDP C10H13N2O11P2 + Undecaprenyl-diphospho N-acetylglucosamine-N-acetylmannosaminuronate-N-acetamido-4,6-dideoxy-D-galactose | cytosol | 2.4.1.325 | - | -
G1PTT: Glucose-1-phosphate thymidylyltransferase | DTTP C10H13N2O14P3 + D-Glucose 1-phosphate + H+ -> DTDPglucose + Diphosphate | cytosol | 2.7.7.24 | - | -
GF6PTA: Glutamine-fructose-6-phosphate transaminase | D-Fructose 6-phosphate + gln-L -> glu-L + D-Glucosamine 6-phosphate | cytosol | 2.6.1.16 | - | -
PGAMT: Phosphoglucosamine mutase | D-Glucosamine 1-phosphate <-> D-Glucosamine 6-phosphate | cytosol | 5.4.2.10 | - | -
GLUR: Glutamate racemase | glu-D <-> glu-L | cytosol | 5.1.1.3 | - | -
TDPAGTA: DTDP-4-amino-4,6-dideoxy-D-glucose transaminase | DTDP-4-dehydro-6-deoxy-D-glucose + glu-L -> 2-Oxoglutarate + DTDP-4-amino-4,6-dideoxy-D-galactose | cytosol | 2.6.1.59 | - | -
TDPADGAT: DTDP-4-amino-4,6-dideoxy-D-glucose acetyltransferase | Acetyl-CoA + DTDP-4-amino-4,6-dideoxy-D-galactose -> H+ + CoA + DTDP-4-acetamido-4,6-dideoxy-D-galactose | cytosol | 2.3.1.210 | - | -
MAN1PT2: Mannose-1-phosphate guanylyltransferase (GDP) | GDP C10H12N5O11P2 + H+ + D-Mannose 1-phosphate -> Phosphate + GDP-D-mannose | cytosol | 2.7.7.22 | - | -
GDPMNH: GDP-mannose mannosyl hydrolase | GDP-D-mannose + H2O -> H+ + D-Mannose + GDP C10H12N5O11P2 | cytosol | - | - | -
GMAND: GDP-D-mannose dehydratase | GDP-D-mannose -> GDP-4-dehydro-6-deoxy-D-mannose + H2O | cytosol | 4.2.1.47 | - | -
GDMANE: GDP-4-dehydro-6-deoxy-D-mannose epimerase | GDP-4-dehydro-6-deoxy-D-mannose -> GDP-4-oxo-L-fucose | cytosol | 5 | - | -
GOFUCR: GDP-4-oxo-L-fucose reductase | GDP-4-oxo-L-fucose + H+ + NADPH -> NADP+ + GDP-L-fucose | cytosol | 1.1.1.271 | - | -
MI1PP: Myo-inositol 1-phosphatase | H2O + mi1p-D -> Myo-Inositol + Phosphate | cytosol | 3.1.3.25 | - | -
TDPDRE: DTDP-4-dehydrorhamnose 3,5-epimerase | DTDP-4-dehydro-6-deoxy-D-glucose -> DTDP-4-dehydro-6-deoxy-L-mannose | cytosol | 5.1.3.13 | - | -
TDPDRR: DTDP-4-dehydrorhamnose reductase | DTDP-4-dehydro-6-deoxy-L-mannose + H+ + NADPH -> NADP+ + DTDP-L-rhamnose | cytosol | 1.1.1.133 | - | -
UACMAMO: UDP-N-acetyl-D-mannosamine oxidoreductase | H2O + 2 NAD+ + UDP-N-acetyl-D-mannosamine -> 3 H+ + UDP-N-acetyl-D-mannosaminouronate + 2 NADH | cytosol | 1.1.1.336 | - | -
UAPGR: UDP-N-acetylenolpyruvoylglucosamine reductase | H+ + NADPH + UDP-N-acetyl-3-O-(1-carboxyvinyl)-D-glucosamine -> NADP+ + UDP-N-acetylmuramate | cytosol | 1.3.1.98 | - | -
UAMAS: UDP-N-acetylmuramoyl-L-alanine synthetase | ala-L + ATP C10H12N5O13P3 + UDP-N-acetylmuramate -> ADP C10H12N5O10P2 + H+ + Phosphate + UDP-N-acetylmuramoyl-L-alanine | cytosol | 6.3.2.8 | - | -
UAMAGS: UDP-N-acetylmuramoyl-L-alanyl-D-glutamate synthetase | ATP C10H12N5O13P3 + glu-D + UDP-N-acetylmuramoyl-L-alanine -> UDP-N-acetylmuramoyl-L-alanyl-D-glutamate + ADP C10H12N5O10P2 + H+ + Phosphate | cytosol | 6.3.2.9 | - | -
UAAGDS: UDP-N-acetylmuramoyl-L-alanyl-D-glutamyl-meso-2,6-diaminopimelate synthetase | Meso-2,6-Diaminoheptanedioate + ATP C10H12N5O13P3 + UDP-N-acetylmuramoyl-L-alanyl-D-glutamate -> ADP C10H12N5O10P2 + H+ + UDP-N-acetylmuramoyl-L-alanyl-D-gamma-glutamyl-meso-2,6-diaminopimelate + Phosphate | cytosol | 6.3.2.13 | - | -
UDCPDP: Undecaprenyl-diphosphatase | H2O + Undecaprenyl diphosphate -> H+ + Undecaprenyl phosphate + Phosphate | cytosol | - | - | -
UDPGD: UDPglucose 6-dehydrogenase | H2O + 2 NAD+ + UDPglucose -> 3 H+ + UDP-D-glucuronate + 2 NADH | cytosol | 1.1.1.22 | - | -